Sphingolipid metabolism - Azotobacter vinelandii CA6
KEGG pathway avd00600
Organism: Azotobacter vinelandii CA6 (Prokaryotes > Bacteria > other Gammaproteobacteria > Azotobacter)
Projected from a reference pathway through KEGG orthologs, so not all of it need apply to this organism.
Class: Metabolism > Lipid metabolism

## Reactions
- N-Acylsphingosine => Glucosylceramide. UDP-glucose + N-Acylsphingosine <=> UDP + Glucosylceramide (R01497, EC 2.4.1.80). Catalysed by ceramide glucosyltransferase: AvCA6_20650.
- Digalactosylceramide => Galactosylceramide. Digalactosylceramide + H2O <=> Galactosylceramide + D-Galactose (R04019, EC 3.2.1.22). Catalysed by alpha-galactosidase: melA (AvCA6_51420); alpha-galactosidase: AvCA6_51410.
- alpha-D-Galactosyl-(1->4)-beta-D-galactosyl-(1->4)-beta-D-glucosyl-(1<->1)-ceramide => Lactosylceramide. alpha-D-Galactosyl-(1->4)-beta-D-galactosyl-(1->4)-beta-D-glucosyl-(1<->1)-ceramide + H2O <=> D-Galactose + Lactosylceramide (R03618, EC 3.2.1.22). Catalysed by alpha-galactosidase: melA; alpha-galactosidase: AvCA6_51410.
